Butanoate metabolism in Staphylococcus epidermidis VCU028
Subsystem of AGORA2 Staphylococcus epidermidis VCU028, a genome-scale metabolic model of Staphylococcus epidermidis VCU028, version 2.01. It holds 5 reactions and 9 genes.

reaction | equation | compartment | EC | gene rule | PMID
acetolactate decarboxylase | (S)-2-Acetolactate + H+ -> (R)-Acetoin + CO2 | cytosol | 4.1.1.5 | SEVCU028_RS10890 or budA | -
acetoin dehydrogenase complex | (R)-Acetoin + CoA + NAD+ <-> Acetaldehyde + Acetyl-CoA + H+ + NADH | cytosol | 2.3.1.190 | SEVCU028_RS00330 and SEVCU028_RS00345 and SEVCU028_RS00335 and SEVCU028_RS00340 | -
R R butanediol dehydrogenase | R R 2 3 Butanediol + NAD+ <-> (R)-Acetoin + H+ + NADH | cytosol | 1.1.1.4 | SEVCU028_RS04680 | -
acyl-CoA dehydrogenase (butanoyl-CoA) | crotonoyl-CoA(4-) + H+ + NADH <-> Butanoyl-CoA + NAD+ | cytosol | 1.3.8.1 | SEVCU028_RS04870 | -
(S,S)-Butane-2,3-diol:NAD+ oxidoreductase | (S,S)-2,3-Butanediol + NAD+ <-> (S)-Acetoin + H+ + NADH | cytosol | 1.1.1.76 | SEVCU028_RS00085 | -